Microbial metabolism in diverse environments - Truepera radiovictrix (part 2 of 2)
KEGG pathway tra01120
Organism: Truepera radiovictrix (Prokaryotes > Bacteria > Deinococcota > Truepera)
The steps and any description are KEGG's general ones. This genome's genes are matched to them by orthology.

Further reactions:
  Pyruvate <=> Acetyl-CoA. Pyruvate + CoA + NAD+ <=> Acetyl-CoA + CO2 + NADH + H+ (R00209, EC 1.2.1.104). Catalysed by pyruvate dehydrogenase E1 component subunit alpha: Trad_0211; pyruvate dehydrogenase E1 component subunit beta: Trad_0210; pyruvate dehydrogenase E1 component: Trad_2187; dihydrolipoyl dehydrogenase: Trad_0899, Trad_2118; pyruvate dehydrogenase E2 component (dihydrolipoyllysine-residue acetyltransferase): Trad_2188.
  Pyruvate + Succinate semialdehyde <=> 2,4-Dihydroxyhept-2-enedioate. Succinate semialdehyde + Pyruvate <=> 2,4-Dihydroxyhept-2-enedioate (R01647, EC 4.1.2.52). Catalysed by 4-hydroxy-2-oxoheptanedioate aldolase: Trad_2577.
  Succinate semialdehyde <=> Succinate. Succinate semialdehyde + NAD+ + H2O <=> Succinate + NADH + H+ (R00713, EC 1.2.1.16). Catalysed by succinate-semialdehyde dehydrogenase / glutarate-semialdehyde dehydrogenase: Trad_0120, Trad_0137.
  Succinate semialdehyde <=> Succinate. Succinate semialdehyde + NADP+ + H2O <=> Succinate + NADPH + H+ (R00714, EC 1.2.1.16, 1.2.1.79). Catalysed by succinate-semialdehyde dehydrogenase / glutarate-semialdehyde dehydrogenase: Trad_0120, Trad_0137.
  (S)-3-Hydroxybutanoyl-CoA <=> Acetoacetyl-CoA. (S)-3-Hydroxybutanoyl-CoA + NADP+ <=> Acetoacetyl-CoA + NADPH + H+ (R01976, EC 1.1.1.157). Catalysed by 3-hydroxybutyryl-CoA dehydrogenase: Trad_1690.
  3-Methyl-cis,cis-hexadienedioate <=> 3-Methylmuconolactone (R09229, EC 5.5.1.1). Catalysed by muconate cycloisomerase: Trad_1837.
  L-Glutamate <=> L-Glutamine. 2 L-Glutamate + 2 Oxidized ferredoxin <=> L-Glutamine + 2-Oxoglutarate + 2 Reduced ferredoxin + 2 H+ (R00021, EC 1.4.7.1). Catalysed by glutamate synthase (ferredoxin): Trad_0209.
  L-Glutamate <=> 2-Oxoglutarate. L-Glutamate + NAD+ + H2O <=> 2-Oxoglutarate + Ammonia + NADH + H+ (R00243, EC 1.4.1.2). Catalysed by glutamate dehydrogenase: Trad_0386.
  2-Oxoglutarate <=> Succinyl-CoA. 2-Oxoglutarate + CoA + NAD+ <=> Succinyl-CoA + CO2 + NADH + H+ (R08549, EC 1.2.1.105). Catalysed by 2-oxoglutarate dehydrogenase E1 component: Trad_0897; dihydrolipoyl dehydrogenase: Trad_0899, Trad_2118; 2-oxoglutarate dehydrogenase E2 component (dihydrolipoamide succinyltransferase): Trad_0898.
  4-Aminobutanoate <=> Succinate semialdehyde. 4-Aminobutanoate + 2-Oxoglutarate <=> Succinate semialdehyde + L-Glutamate (R01648, EC 2.6.1.19). Catalysed by 4-aminobutyrate aminotransferase / (S)-3-amino-2-methylpropionate transaminase / 5-aminovalerate transaminase: Trad_0121, Trad_1097.
  L-Glutamate <=> L-Glutamyl-tRNA(Glu). tRNA(Glu) + L-Glutamate + ATP <=> L-Glutamyl-tRNA(Glu) + Diphosphate + AMP (R05578, EC 6.1.1.17). Catalysed by glutamyl-tRNA synthetase: Trad_1283, Trad_1999.
  L-Glutamyl-tRNA(Glu) <=> (S)-4-Amino-5-oxopentanoate. L-Glutamyl-tRNA(Glu) + NADPH + H+ <=> (S)-4-Amino-5-oxopentanoate + tRNA(Glu) + NADP+ (R04109, EC 1.2.1.70). Catalysed by glutamyl-tRNA reductase: Trad_0228.
  (S)-4-Amino-5-oxopentanoate <=> 5-Aminolevulinate. 5-Aminolevulinate <=> (S)-4-Amino-5-oxopentanoate (R02272, EC 5.4.3.8). Catalysed by glutamate-1-semialdehyde 2,1-aminomutase: Trad_1191.
  5-Aminolevulinate <=> Porphobilinogen. 2 5-Aminolevulinate <=> Porphobilinogen + 2 H2O (R00036, EC 4.2.1.24). Catalysed by porphobilinogen synthase: Trad_0225.
  Porphobilinogen <=> Hydroxymethylbilane. 4 Porphobilinogen + H2O <=> Hydroxymethylbilane + 4 Ammonia (R00084, EC 2.5.1.61). Catalysed by hydroxymethylbilane synthase: Trad_0227, Trad_0335.
  Hydroxymethylbilane <=> Uroporphyrinogen III. Hydroxymethylbilane <=> Uroporphyrinogen III + H2O (R03165, EC 4.2.1.75). Catalysed by uroporphyrinogen-III synthase: Trad_0226.
  Uroporphyrinogen III <=> Precorrin 2. 2 S-Adenosyl-L-methionine + Uroporphyrinogen III <=> 2 S-Adenosyl-L-homocysteine + Precorrin 2 (R03194, EC 2.1.1.107). Catalysed by uroporphyrin-III C-methyltransferase: Trad_0902.
  Isocitrate <=> Glyoxylate. Isocitrate <=> Succinate + Glyoxylate (R00479, EC 4.1.3.1). Catalysed by isocitrate/methylisocitrate lyase: Trad_1541.
  3-Phospho-D-glycerate <=> 3-Phosphonooxypyruvate. 3-Phospho-D-glycerate + NAD+ <=> 3-Phosphonooxypyruvate + NADH + H+ (R01513, EC 1.1.1.95). Catalysed by D-3-phosphoglycerate dehydrogenase / 2-oxoglutarate reductase: Trad_0302.
  Glycerone phosphate <=> Methylglyoxal. Glycerone phosphate <=> Methylglyoxal + Orthophosphate (R01016, EC 4.2.3.3). Catalysed by methylglyoxal synthase: Trad_0239.
  D-Ribose 5-phosphate <=> 5-Phospho-alpha-D-ribose 1-diphosphate. ATP + D-Ribose 5-phosphate <=> AMP + 5-Phospho-alpha-D-ribose 1-diphosphate (R01049, EC 2.7.6.1). Catalysed by ribose-phosphate pyrophosphokinase: Trad_2151.
  Delta1-Piperideine-2-carboxylate <=> L-Pipecolate. L-Pipecolate + NAD+ <=> Delta1-Piperideine-2-carboxylate + NADH + H+ (R02201, EC 1.5.1.1). Catalysed by 1-piperideine-2-carboxylate/1-pyrroline-2-carboxylate reductase [NAD(P)H]: Trad_0061.
  L-Serine <=> O-Acetyl-L-serine. L-Serine + Acetyl-CoA <=> O-Acetyl-L-serine + CoA (R00586, EC 2.3.1.30). Catalysed by serine O-acetyltransferase: Trad_1868.
  Hydrogen sulfide + O-Acetyl-L-serine <=> Acetate + L-Cysteine. O-Acetyl-L-serine + Hydrogen sulfide <=> L-Cysteine + Acetate (R00897, EC 2.5.1.47). Catalysed by cysteine synthase: Trad_2797.
  L-Serine <=> 5,10-Methylenetetrahydromethanopterin. L-Serine + 5,6,7,8-Tetrahydromethanopterin <=> 5,10-Methylenetetrahydromethanopterin + Glycine + H2O (R09099, EC 2.1.2.1). Catalysed by glycine hydroxymethyltransferase: Trad_0130.
  2-Phospho-D-glycerate <=> 3-Phospho-D-glycerate (R01518, EC 5.4.2.12). Catalysed by 2,3-bisphosphoglycerate-independent phosphoglycerate mutase: Trad_0165, Trad_1454.
  alpha-D-Glucose 6-phosphate <=> beta-D-Fructose 6-phosphate (R02740, EC 5.3.1.9). Catalysed by glucose-6-phosphate isomerase: Trad_2223.
  4-Hydroxybenzoate <=> Phenol. 4-Hydroxybenzoate <=> Phenol + CO2 (R01238, EC 4.1.1.61). Catalysed by flavin prenyltransferase: Trad_0982.
  2,3-Dihydroxytoluene <=> 2-Hydroxy-6-keto-2,4-heptadienoate. 2,3-Dihydroxytoluene + Oxygen <=> 2-Hydroxy-6-keto-2,4-heptadienoate (R04089, EC 1.13.11.2). Catalysed by catechol 2,3-dioxygenase: Trad_1134.
  D-Gluconic acid <=> 6-Phospho-D-gluconate. ATP + D-Gluconic acid <=> ADP + 6-Phospho-D-gluconate (R01737, EC 2.7.1.12). Catalysed by gluconokinase: Trad_0658; gluconokinase: Trad_0451.
  L-Aspartate 4-semialdehyde <=> (2S,4S)-4-Hydroxy-2,3,4,5-tetrahydrodipicolinate. L-Aspartate 4-semialdehyde + Pyruvate <=> (2S,4S)-4-Hydroxy-2,3,4,5-tetrahydrodipicolinate + H2O (R10147, EC 4.3.3.7). Catalysed by 4-hydroxy-tetrahydrodipicolinate synthase: Trad_1893.
  3-Hydroxypimeloyl-CoA <=> 3-Oxopimeloyl-CoA. 3-Hydroxypimeloyl-CoA + NAD+ <=> 3-Oxopimeloyl-CoA + NADH + H+ (R05305, EC 1.1.1.35). Catalysed by 3-hydroxyacyl-CoA dehydrogenase / enoyl-CoA hydratase / 3-hydroxybutyryl-CoA epimerase: Trad_2740; 3-hydroxyacyl-CoA dehydrogenase: Trad_1406.
  3-Oxopimeloyl-CoA <=> Glutaryl-CoA. 3-Oxopimeloyl-CoA + CoA <=> Glutaryl-CoA + Acetyl-CoA (R05586, EC 2.3.1.16). Catalysed by acetyl-CoA acyltransferase: Trad_2739, Trad_2771.
  D-Tagaturonate <=> D-Fructuronate (R11624, EC 5.1.2.7). Catalysed by tagaturonate epimerase: Trad_0663.
  Xanthine <=> Urate. Xanthine + NAD+ + H2O <=> Urate + NADH + H+ (R02103, EC 1.17.1.4). Catalysed by xanthine dehydrogenase small subunit: Trad_1510; xanthine dehydrogenase large subunit: Trad_1511.
  Urate <=> 5-Hydroxyisourate. Urate + Oxygen + H2O <=> 5-Hydroxyisourate + Hydrogen peroxide (R02106, EC 1.7.3.3). Catalysed by urate oxidase / 2-oxo-4-hydroxy-4-carboxy-5-ureidoimidazoline decarboxylase: Trad_1503.
  5-Hydroxyisourate <=> 5-Hydroxy-2-oxo-4-ureido-2,5-dihydro-1H-imidazole-5-carboxylate. 5-Hydroxyisourate + H2O <=> 5-Hydroxy-2-oxo-4-ureido-2,5-dihydro-1H-imidazole-5-carboxylate (R06601, EC 3.5.2.17). Catalysed by 5-hydroxyisourate hydrolase: Trad_1504.
  5-Hydroxy-2-oxo-4-ureido-2,5-dihydro-1H-imidazole-5-carboxylate <=> (S)-Allantoin. 5-Hydroxy-2-oxo-4-ureido-2,5-dihydro-1H-imidazole-5-carboxylate <=> (S)-Allantoin + CO2 (R06604, EC 4.1.1.97). Catalysed by urate oxidase / 2-oxo-4-hydroxy-4-carboxy-5-ureidoimidazoline decarboxylase: Trad_1503.
  (S)-Allantoin <=> Allantoate. (S)-Allantoin + H2O <=> Allantoate (R02425, EC 3.5.2.5). Catalysed by allantoinase: Trad_1505.
  Ammonia <=> L-Glutamine. ATP + L-Glutamate + Ammonia <=> ADP + Orthophosphate + L-Glutamine (R00253, EC 6.3.1.2). Catalysed by glutamine synthetase: Trad_0970.
  (S)-Ureidoglycolate <=> Ammonia + CO2. (S)-Ureidoglycolate + H2O <=> Glyoxylate + 2 Ammonia + CO2 (R00469, EC 3.5.1.116). Catalysed by ureidoglycolate amidohydrolase: Trad_1507.
  (S)-Ureidoglycine <=> (S)-Ureidoglycolate. (S)-Ureidoglycine + H2O <=> (S)-Ureidoglycolate + Ammonia (R05554, EC 3.5.3.26). Catalysed by (S)-ureidoglycine aminohydrolase: Trad_1506.
  1,3,7-Trimethyluric acid <=> 3,6,8-Trimethylallantoin. 1,3,7-Trimethyluric acid + Oxygen + 2 H2O <=> 3,6,8-Trimethylallantoin + CO2 + Hydrogen peroxide (R07981, EC 1.7.3.3). Catalysed by urate oxidase / 2-oxo-4-hydroxy-4-carboxy-5-ureidoimidazoline decarboxylase: Trad_1503.
  Acrylic acid <=> Acrylamide. Acrylic acid + Ammonia <=> Acrylamide + H2O (R05551, EC 3.5.1.4). Catalysed by amidase: Trad_1413, Trad_1478.
  3'-Phosphoadenylyl sulfate <=> Adenylyl sulfate. 3'-Phosphoadenylyl sulfate + H2O <=> Adenylyl sulfate + Orthophosphate (R00508, EC 3.1.3.7). Catalysed by 3'(2'), 5'-bisphosphate nucleotidase: Trad_0733; bifunctional oligoribonuclease and PAP phosphatase NrnA: Trad_2934.
  O-Succinyl-L-homoserine + Hydrogen sulfide <=> L-Homocysteine + Succinate (R01288, EC 2.5.1.48). Catalysed by cystathionine gamma-synthase: Trad_0086.
  Hydrogen sulfide <=> Polysulfide. n Hydrogen sulfide + n Quinone <=> Polysulfide + n Hydroquinone (R10152, EC 1.8.5.4). Catalysed by sulfide:quinone oxidoreductase: Trad_1243.
  Thiosulfate <=> Sulfite. Thiosulfate + Cyanide ion <=> Sulfite + Thiocyanate (R01931, EC 2.8.1.1). Catalysed by thiosulfate/3-mercaptopyruvate sulfurtransferase: Trad_1090, Trad_2170; thiosulfate sulfurtransferase: Trad_1501.
  UDP-glucose <=> UDP-glucuronate. UDP-glucose + H2O + 2 NAD+ <=> UDP-glucuronate + 2 NADH + 2 H+ (R00286, EC 1.1.1.22). Catalysed by UDPglucose 6-dehydrogenase: Trad_2856.
  (R)-Lactate <=> Pyruvate. (R)-Lactate + NAD+ <=> Pyruvate + NADH + H+ (R00704, EC 1.1.1.28). Catalysed by D-lactate dehydrogenase: Trad_1498.
  Ethanol <=> Acetaldehyde. Ethanol + NAD+ <=> Acetaldehyde + NADH + H+ (R00754, EC 1.1.1.1). Catalysed by alcohol dehydrogenase: Trad_0212; alcohol dehydrogenase, propanol-preferring: Trad_1539, Trad_1794.
  D-Fructose 1-phosphate <=> Glycerone phosphate. D-Fructose 1-phosphate <=> Glycerone phosphate + D-Glyceraldehyde (R02568, EC 4.1.2.13). Catalysed by fructose-bisphosphate aldolase, class II: Trad_1224, Trad_1278.
  beta-D-Glucose <=> beta-D-Glucose 6-phosphate. ATP + beta-D-Glucose <=> ADP + beta-D-Glucose 6-phosphate (R01600, EC 2.7.1.2). Catalysed by glucokinase: Trad_1474.
  beta-D-Glucose <=> beta-D-Glucose 6-phosphate. Polyphosphate + beta-D-Glucose <=> Polyphosphate + beta-D-Glucose 6-phosphate (R02187, EC 2.7.1.63). Catalysed by polyphosphate glucokinase: Trad_2941.
  alpha-D-Glucose <=> alpha-D-Glucose 6-phosphate. ATP + alpha-D-Glucose <=> ADP + alpha-D-Glucose 6-phosphate (R01786, EC 2.7.1.2). Catalysed by glucokinase: Trad_1474.
  alpha-D-Glucose <=> alpha-D-Glucose 6-phosphate. Polyphosphate + alpha-D-Glucose <=> Polyphosphate + alpha-D-Glucose 6-phosphate (R02189, EC 2.7.1.63). Catalysed by polyphosphate glucokinase: Trad_2941.
  D-Glucose 1-phosphate <=> alpha-D-Glucose 6-phosphate (R00959, EC 5.4.2.2). Catalysed by phosphoglucomutase: Trad_0749.
  myo-Inositol <=> 2,4,6/3,5-Pentahydroxycyclohexanone. myo-Inositol + NAD+ <=> 2,4,6/3,5-Pentahydroxycyclohexanone + NADH + H+ (R01183, EC 1.1.1.18). Catalysed by myo-inositol 2-dehydrogenase / D-chiro-inositol 1-dehydrogenase: Trad_0842, Trad_1231.
  2,4,6/3,5-Pentahydroxycyclohexanone <=> 3D-3,5/4-Trihydroxycyclohexane-1,2-dione. 2,4,6/3,5-Pentahydroxycyclohexanone <=> 3D-3,5/4-Trihydroxycyclohexane-1,2-dione + H2O (R02782, EC 4.2.1.44). Catalysed by inosose dehydratase: Trad_1229.
  3D-3,5/4-Trihydroxycyclohexane-1,2-dione <=> 5-Deoxy-D-glucuronate. 3D-3,5/4-Trihydroxycyclohexane-1,2-dione + H2O <=> 5-Deoxy-D-glucuronate (R08603, EC 3.7.1.22). Catalysed by 3D-(3,5/4)-trihydroxycyclohexane-1,2-dione acylhydrolase (decyclizing): Trad_1232.
  5-Deoxy-D-glucuronate <=> 2-Deoxy-5-keto-D-gluconic acid (R08503, EC 5.3.1.30). Catalysed by 5-deoxy-glucuronate isomerase: Trad_1228.
  2-Deoxy-5-keto-D-gluconic acid <=> 2-Deoxy-5-keto-D-gluconic acid 6-phosphate. 2-Deoxy-5-keto-D-gluconic acid + ATP <=> 2-Deoxy-5-keto-D-gluconic acid 6-phosphate + ADP (R05661, EC 2.7.1.92). Catalysed by 5-dehydro-2-deoxygluconokinase: Trad_1225.
  Benzoyl phosphate <=> Benzoate. Benzoyl phosphate + H2O <=> Benzoate + Orthophosphate (R01421, EC 3.6.1.7). Catalysed by acylphosphatase: Trad_1001.
  D-Glucuronate <=> D-Fructuronate (R01482, EC 5.3.1.12). Catalysed by glucuronate isomerase: Trad_0657.
  Pyridoxine <=> Pyridoxal. Pyridoxine + NADP+ <=> Pyridoxal + NADPH + H+ (R01708, EC 1.1.1.65). Catalysed by pyridoxine 4-dehydrogenase: Trad_1125.
  Pyridoxamine <=> Pyridoxal. Pyridoxamine + H2O + Oxygen <=> Pyridoxal + Ammonia + Hydrogen peroxide (R01710, EC 1.4.3.5). Catalysed by pyridoxamine 5'-phosphate oxidase: Trad_0015.
  Pyridoxine <=> Pyridoxal. Pyridoxine + Oxygen <=> Pyridoxal + Hydrogen peroxide (R01711, EC 1.4.3.5). Catalysed by pyridoxamine 5'-phosphate oxidase: Trad_0015.
  L-Homoserine <=> O-Phospho-L-homoserine. ATP + L-Homoserine <=> ADP + O-Phospho-L-homoserine (R01771, EC 2.7.1.39). Catalysed by homoserine kinase: Trad_2370.
  O-Phospho-L-homoserine <=> L-Threonine. O-Phospho-L-homoserine + H2O <=> L-Threonine + Orthophosphate (R01466, EC 4.2.3.1). Catalysed by threonine synthase: Trad_2551.
  L-Threonine <=> Glycine. L-Threonine <=> Glycine + Acetaldehyde (R00751, EC 4.1.2.48). Catalysed by threonine aldolase: Trad_0508.
  L-Homoserine <=> L-Aspartate 4-semialdehyde. L-Homoserine + NAD+ <=> L-Aspartate 4-semialdehyde + NADH + H+ (R01773, EC 1.1.1.3). Catalysed by homoserine dehydrogenase: Trad_2552.
  L-Homoserine <=> L-Aspartate 4-semialdehyde. L-Homoserine + NADP+ <=> L-Aspartate 4-semialdehyde + NADPH + H+ (R01775, EC 1.1.1.3). Catalysed by homoserine dehydrogenase: Trad_2552.
  L-Homoserine <=> O-Succinyl-L-homoserine. Succinyl-CoA + L-Homoserine <=> CoA + O-Succinyl-L-homoserine (R01777, EC 2.3.1.46). Catalysed by homoserine O-acetyltransferase/O-succinyltransferase: Trad_2277.
  4-(4-Deoxy-alpha-D-gluc-4-enuronosyl)-D-galacturonate <=> 5-Dehydro-4-deoxy-D-glucuronate. 4-(4-Deoxy-alpha-D-gluc-4-enuronosyl)-D-galacturonate <=> 2 5-Dehydro-4-deoxy-D-glucuronate (R04382, EC 4.2.2.6). Catalysed by oligogalacturonide lyase: Trad_1840.
  L-Rhamnose <=> L-Rhamnulose (R02437, EC 5.3.1.14). Catalysed by L-rhamnose isomerase / sugar isomerase: Trad_2967.
  L-Rhamnulose <=> L-Rhamnulose 1-phosphate. ATP + L-Rhamnulose <=> ADP + L-Rhamnulose 1-phosphate (R03014, EC 2.7.1.5). Catalysed by rhamnulokinase: Trad_1713.
  4-Hydroxyphenylacetate <=> 3,4-Dihydroxyphenylacetate. 4-Hydroxyphenylacetate + Oxygen + NADH + H+ <=> 3,4-Dihydroxyphenylacetate + NAD+ + H2O (R02698, EC 1.14.14.9). Catalysed by 4-hydroxyphenylacetate 3-monooxygenase: Trad_1888.
  N-Succinyl-LL-2,6-diaminoheptanedioate <=> LL-2,6-Diaminoheptanedioate. N-Succinyl-LL-2,6-diaminoheptanedioate + H2O <=> Succinate + LL-2,6-Diaminoheptanedioate (R02734, EC 3.5.1.18). Catalysed by succinyl-diaminopimelate desuccinylase: Trad_2585.
  meso-2,6-Diaminoheptanedioate <=> L-Lysine. meso-2,6-Diaminoheptanedioate <=> L-Lysine + CO2 (R00451, EC 4.1.1.20). Catalysed by diaminopimelate decarboxylase: Trad_0134.
  2-Carboxy-2,5-dihydro-5-oxofuran-2-acetate <=> 2-Oxo-2,3-dihydrofuran-5-acetate. 2-Carboxy-2,5-dihydro-5-oxofuran-2-acetate <=> 2-Oxo-2,3-dihydrofuran-5-acetate + CO2 (R03470, EC 4.1.1.44). Catalysed by 4-carboxymuconolactone decarboxylase: Trad_2624.
  3-Hydroxy-3-(4-methylpent-3-en-1-yl)glutaryl-CoA <=> 7-Methyl-3-oxo-6-octenoyl-CoA. 3-Hydroxy-3-(4-methylpent-3-en-1-yl)glutaryl-CoA <=> 7-Methyl-3-oxo-6-octenoyl-CoA + Acetate (R08090, EC 4.1.3.4). Catalysed by hydroxymethylglutaryl-CoA lyase: Trad_2936.
  7-Methyl-3-oxo-6-octenoyl-CoA <=> 5-Methylhex-4-enoyl-CoA + Acetyl-CoA. 7-Methyl-3-oxo-6-octenoyl-CoA + CoA <=> 5-Methylhex-4-enoyl-CoA + Acetyl-CoA (R08091, EC 2.3.1.16). Catalysed by acetyl-CoA acyltransferase: Trad_2739, Trad_2771.
  (2E)-5-Methylhexa-2,4-dienoyl-CoA <=> 3-Hydroxy-5-methylhex-4-enoyl-CoA. (2E)-5-Methylhexa-2,4-dienoyl-CoA + H2O <=> 3-Hydroxy-5-methylhex-4-enoyl-CoA (R08093, EC 4.2.1.17). Catalysed by 3-hydroxyacyl-CoA dehydrogenase / enoyl-CoA hydratase / 3-hydroxybutyryl-CoA epimerase: Trad_2740.
  3-Hydroxy-5-methylhex-4-enoyl-CoA <=> 5-Methyl-3-oxo-4-hexenoyl-CoA. 3-Hydroxy-5-methylhex-4-enoyl-CoA + NAD+ <=> 5-Methyl-3-oxo-4-hexenoyl-CoA + NADH + H+ (R08094, EC 1.1.1.35). Catalysed by 3-hydroxyacyl-CoA dehydrogenase / enoyl-CoA hydratase / 3-hydroxybutyryl-CoA epimerase: Trad_2740.
  5-Methyl-3-oxo-4-hexenoyl-CoA <=> 3-Methylcrotonyl-CoA. 5-Methyl-3-oxo-4-hexenoyl-CoA + CoA <=> 3-Methylcrotonyl-CoA + Acetyl-CoA (R08095, EC 2.3.1.16). Catalysed by acetyl-CoA acyltransferase: Trad_2739, Trad_2771.
  3-Chloro-cis,cis-muconate <=> Protoanemonin. 3-Chloro-cis,cis-muconate <=> Protoanemonin + Hydrochloric acid + CO2 (R05390, EC 5.5.1.1). Catalysed by muconate cycloisomerase: Trad_1837.
  Protoanemonin <=> cis-Acetylacrylate. Protoanemonin + H2O <=> cis-Acetylacrylate (R05510, EC 3.1.1.45). Catalysed by carboxymethylenebutenolidase: Trad_0582.
  cis-4-Carboxymethylenebut-2-en-4-olide <=> 2-Maleylacetate. cis-4-Carboxymethylenebut-2-en-4-olide + H2O <=> 2-Maleylacetate (R03893, EC 3.1.1.45). Catalysed by carboxymethylenebutenolidase: Trad_0582.
  3-Sulfocatechol <=> 2-Hydroxymuconate. 3-Sulfocatechol + Oxygen + H2O <=> 2-Hydroxymuconate + Sulfite (R07795, EC 1.13.11.2). Catalysed by catechol 2,3-dioxygenase: Trad_1134.
  Chloroacetaldehyde <=> Chloroacetic acid. Chloroacetaldehyde + NAD+ + H2O <=> Chloroacetic acid + NADH + H+ (R05286, EC 1.2.1.3). Catalysed by aldehyde dehydrogenase (NAD+): Trad_0840.
  4-Methylmuconolactone <=> 3-Methyl-cis,cis-hexadienedioate (R05300, EC 5.5.1.1). Catalysed by muconate cycloisomerase: Trad_1837.
  trans-3-Chloro-2-propene-1-ol <=> trans-3-Chloroallyl aldehyde. trans-3-Chloro-2-propene-1-ol + NAD+ <=> trans-3-Chloroallyl aldehyde + NADH + H+ (R05233, EC 1.1.1.1). Catalysed by alcohol dehydrogenase: Trad_0212; alcohol dehydrogenase, propanol-preferring: Trad_1539, Trad_1794.
  trans-3-Chloroallyl aldehyde <=> trans-3-Chloroacrylic acid. trans-3-Chloroallyl aldehyde + H2O <=> trans-3-Chloroacrylic acid + 2 H+ (R05237, EC 1.2.1.3). Catalysed by aldehyde dehydrogenase (NAD+): Trad_0840.
  cis-3-Chloro-2-propene-1-ol <=> cis-3-Chloroallyl aldehyde. cis-3-Chloro-2-propene-1-ol + NAD+ <=> cis-3-Chloroallyl aldehyde + NADH + H+ (R05234, EC 1.1.1.1). Catalysed by alcohol dehydrogenase: Trad_0212; alcohol dehydrogenase, propanol-preferring: Trad_1539, Trad_1794.
  cis-3-Chloroallyl aldehyde <=> cis-3-Chloroacrylic acid. cis-3-Chloroallyl aldehyde + H2O <=> cis-3-Chloroacrylic acid + 2 H+ (R05238, EC 1.2.1.3). Catalysed by aldehyde dehydrogenase (NAD+): Trad_0840.
  3-Vinylcatechol <=> 2-Hydroxy-6-oxoocta-2,4,7-trienoate. 3-Vinylcatechol + Oxygen <=> 2-Hydroxy-6-oxoocta-2,4,7-trienoate (R05404, EC 1.13.11.2). Catalysed by catechol 2,3-dioxygenase: Trad_1134.
  Benzoylacetyl-CoA <=> Benzoyl-CoA. Benzoylacetyl-CoA + CoA <=> Benzoyl-CoA + Acetyl-CoA (R05506, EC 2.3.1.16). Catalysed by acetyl-CoA acyltransferase: Trad_2739, Trad_2771.
  Phenylpropanoate <=> cis-3-(Carboxy-ethyl)-3,5-cyclo-hexadiene-1,2-diol. Phenylpropanoate + Oxygen + NADH + H+ <=> cis-3-(Carboxy-ethyl)-3,5-cyclo-hexadiene-1,2-diol + NAD+ (R06782, EC 1.14.12.19). Catalysed by 3-phenylpropionate/trans-cinnamate dioxygenase ferredoxin component: Trad_0260.
  4-Chlorocatechol <=> 5-Chloro-2-hydroxymuconic semialdehyde. 4-Chlorocatechol + Oxygen <=> 5-Chloro-2-hydroxymuconic semialdehyde (R05406, EC 1.13.11.2). Catalysed by catechol 2,3-dioxygenase: Trad_1134.
  cis-2-Chloro-4-carboxymethylenebut-2-en-1,4-olide <=> 2-Chloromaleylacetate. cis-2-Chloro-4-carboxymethylenebut-2-en-1,4-olide + H2O <=> 2-Chloromaleylacetate (R05511, EC 3.1.1.45). Catalysed by carboxymethylenebutenolidase: Trad_0582.
  trans-4-Carboxymethylenebut-2-en-4-olide <=> 2-Maleylacetate. trans-4-Carboxymethylenebut-2-en-4-olide + H2O <=> 2-Maleylacetate (R06838, EC 3.1.1.45). Catalysed by carboxymethylenebutenolidase: Trad_0582.
  2,5-Dichloro-carboxymethylenebut-2-en-4-olide <=> 2,5-Dichloro-4-oxohex-2-enedioate. 2,5-Dichloro-carboxymethylenebut-2-en-4-olide + H2O <=> 2,5-Dichloro-4-oxohex-2-enedioate (R06835, EC 3.1.1.45). Catalysed by carboxymethylenebutenolidase: Trad_0582.
  1-Hydroxymethylnaphthalene <=> 1-Naphthaldehyde. 1-Hydroxymethylnaphthalene + NAD+ <=> 1-Naphthaldehyde + NADH + H+ (R06917, EC 1.1.1.1). Catalysed by alcohol dehydrogenase: Trad_0212; alcohol dehydrogenase, propanol-preferring: Trad_1539, Trad_1794.
  (2-Naphthyl)methanol <=> 2-Naphthaldehyde. (2-Naphthyl)methanol + NAD+ <=> 2-Naphthaldehyde + NADH + H+ (R06927, EC 1.1.1.1). Catalysed by alcohol dehydrogenase: Trad_0212; alcohol dehydrogenase, propanol-preferring: Trad_1539, Trad_1794.
  2-Phenylacetamide <=> Phenylacetic acid. 2-Phenylacetamide + H2O <=> Phenylacetic acid + Ammonia (R02540, EC 3.5.1.4). Catalysed by amidase: Trad_1413, Trad_1478.
  Benzamide <=> Benzoate. Benzamide + H2O <=> Benzoate + Ammonia (R05590, EC 3.5.1.4). Catalysed by amidase: Trad_1413, Trad_1478.
  5-Fluoromuconolactone <=> 2-Maleylacetate. 5-Fluoromuconolactone + H2O <=> 2-Maleylacetate + Hydrofluoric acid (R08120, EC 3.1.1.45). Catalysed by carboxymethylenebutenolidase: Trad_0582.
  3-Fluoro-cis,cis-muconate <=> 4-Fluoromuconolactone (R08116, EC 5.5.1.1). Catalysed by muconate cycloisomerase: Trad_1837.
  4-Fluoromuconolactone <=> 2-Maleylacetate. 4-Fluoromuconolactone + H2O <=> 2-Maleylacetate + Hydrofluoric acid (R08121, EC 3.1.1.45). Catalysed by carboxymethylenebutenolidase: Trad_0582.
  2,3,5-Trichlorodienelactone <=> 2,3,5-Trichloromaleylacetate. 2,3,5-Trichlorodienelactone + H2O <=> 2,3,5-Trichloromaleylacetate (R09136, EC 3.1.1.45). Catalysed by carboxymethylenebutenolidase: Trad_0582.
  3-Chloro-2-methyldienelactone <=> 3-Chloro-2-methylmaleylacetate. 3-Chloro-2-methyldienelactone + H2O <=> 3-Chloro-2-methylmaleylacetate (R09220, EC 3.1.1.45). Catalysed by carboxymethylenebutenolidase: Trad_0582.
  2-Chloro-5-methyl-cis-dienelactone <=> 2-Chloro-5-methylmaleylacetate. 2-Chloro-5-methyl-cis-dienelactone + H2O <=> 2-Chloro-5-methylmaleylacetate (R09222, EC 3.1.1.45). Catalysed by carboxymethylenebutenolidase: Trad_0582.
  1D-chiro-Inositol <=> 1-Keto-D-chiro-inositol. 1D-chiro-Inositol + NAD+ <=> 1-Keto-D-chiro-inositol + NADH + H+ (R09951, EC 1.1.1.369). Catalysed by myo-inositol 2-dehydrogenase / D-chiro-inositol 1-dehydrogenase: Trad_0842, Trad_1231.
  Methanesulfonic acid <=> Sulfite. Methanesulfonic acid + Reduced FMN + Oxygen <=> FMN + Sulfite + H2O + Formaldehyde (R10206, EC 1.14.14.34, 1.14.14.5). Catalysed by alkanesulfonate monooxygenase: Trad_1093.
  3,24-Dioxocholest-4-en-26-oyl-CoA <=> 3-Oxochol-4-en-24-oyl-CoA. 3,24-Dioxocholest-4-en-26-oyl-CoA + CoA <=> 3-Oxochol-4-en-24-oyl-CoA + Propanoyl-CoA (R13467, EC 2.3.1.16). Catalysed by acetyl-CoA acyltransferase: Trad_2739, Trad_2771.
  3,22-Dioxochol-4-en-24-oyl-CoA <=> 3-Oxopregnene-20-carboxyl-CoA. 3,22-Dioxochol-4-en-24-oyl-CoA + CoA <=> 3-Oxopregnene-20-carboxyl-CoA + Acetyl-CoA (R13471, EC 2.3.1.16). Catalysed by acetyl-CoA acyltransferase: Trad_2739, Trad_2771.
  3-[(3aS,4S,5R,7aS)-5-Hydroxy-7a-methyl-1-oxooctahydro-1H-inden-4-yl]-3-oxopropanoyl-CoA <=> (3aS,4S,5R,7aS)-5-Hydroxy-7a-methyl-1-oxooctahydro-1H-indene-4-carboxyl-CoA + Acetyl-CoA. 3-[(3aS,4S,5R,7aS)-5-Hydroxy-7a-methyl-1-oxooctahydro-1H-inden-4-yl]-3-oxopropanoyl-CoA + CoA <=> (3aS,4S,5R,7aS)-5-Hydroxy-7a-methyl-1-oxooctahydro-1H-indene-4-carboxyl-CoA + Acetyl-CoA (R13479, EC 2.3.1.16). Catalysed by acetyl-CoA acyltransferase: Trad_2739, Trad_2771.
  9-Carboxy-6-methyl-3,7-dioxononanoyl-CoA <=> 7-Carboxy-4-methyl-5-oxoheptanoyl-CoA. 9-Carboxy-6-methyl-3,7-dioxononanoyl-CoA + CoA <=> 7-Carboxy-4-methyl-5-oxoheptanoyl-CoA + Acetyl-CoA (R13483, EC 2.3.1.16). Catalysed by acetyl-CoA acyltransferase: Trad_2739, Trad_2771.

Other genes on the map:
  Trad_2112: RbsD or FucU transport [K02431; EC 5.1.3.29]

Modules complete in this genome:
  Pentose phosphate pathway, non-oxidative phase, fructose-6P => ribose-5P (M00007)
  Assimilatory sulfate reduction, sulfate => H2S (M00176)
  Phosphate acetyltransferase-acetate kinase pathway, acetyl-CoA => acetate (M00579)
  CAM (Crassulacean acid metabolism), dark (M00168)
